# Cardiolipin Biosynthesis CL(10:0/13:0/18:0/21:0) (SMP0177087, PW178779)

Organism: Homo sapiens
Category: Metabolic

## Description
Cardiolipin (CL) is an important component of the inner mitochondrial membrane where it constitutes about 20% of the total lipid composition. It is essential for the optimal function of numerous enzymes that are involved in mitochondrial energy metabolism (Wikipedia). Cardiolipin biosynthesis occurs mainly in the mitochondria, but there also exists an alternative synthesis route for CDP-diacylglycerol that takes place in the endoplasmic reticulum. This second route may supplement this pathway. All membrane-localized enzymes are coloured dark green in the image. First, dihydroxyacetone phosphate (or glycerone phosphate) from glycolysis is used by the cytosolic enzyme glycerol-3-phosphate dehydrogenase [NAD(+)] to synthesize sn-glycerol 3-phosphate. Second, the mitochondrial outer membrane enzyme glycerol-3-phosphate acyltransferase esterifies an acyl-group to the sn-1 position of sn-glycerol 3-phosphate to form 1-acyl-sn-glycerol 3-phosphate (lysophosphatidic acid or LPA). Third, the enzyme 1-acyl-sn-glycerol-3-phosphate acyltransferase converts LPA into phosphatidic acid (PA or 1,2-diacyl-sn-glycerol 3-phosphate) by esterifying an acyl-group to the sn-2 position of the glycerol backbone. PA is then transferred to the inner mitochondrial membrane to continue cardiolipin synthesis. Fourth, magnesium-dependent phosphatidate cytidylyltransferase catalyzes the conversion of PA into CDP-diacylglycerol. Fifth, CDP-diacylglycerol--glycerol-3-phosphate 3-phosphatidyltransferase synthesizes phosphatidylglycerophosphate (PGP). Sixth, phosphatidylglycerophosphatase and protein-tyrosine phosphatase dephosphorylates PGP to form phosphatidylglycerol (PG). Last, cardiolipin synthase catalyzes the synthesis of cardiolipin by transferring a phosphatidyl group from a second CDP-diacylglycerol to PG. It requires a divalent metal cation cofactor.

## References
PMID 16678169, PMID 21173190, PMID 22409430, PMID 18238778, PMID 24549054, PMID 7772607, PMID 14702039, PMID 17974005